Histidine Degradation in Anaeromyxobacter dehalogenans
Subsystem of Anaeromyxobacter_dehalogenans_2CP-C_SEED_model (yw595/SEED), a genome-scale metabolic model of Anaeromyxobacter dehalogenans. It holds 4 reactions and 4 genes.

reaction | equation | compartment | EC | gene rule | PMID
4-imidazolone-5-propanoate amidohydrolase | H2O + 4-Imidazolone-5-propanoate -> N-Formimino-L-glutamate | cytosol | 3.5.2.7 | peg.1502 | -
N-Formimino-L-glutamate iminohydrolase | H2O + N-Formimino-L-glutamate <-> NH3 + N-Formyl-L-glutamate | cytosol | 3.5.3.13 | peg.567 | -
4,5-Dihydro-4-oxo-5-imidazolepropanoate hydro-lyase | 4-Imidazolone-5-propanoate <-> H2O + Urocanate | cytosol | 4.2.1.49 | peg.1503 | -
L-Histidine ammonia-lyase | L-Histidine -> NH3 + Urocanate | cytosol | 4.3.1.3 | peg.1808 | -